filtered-Reactions.tbl (DriesClose/Validation-PaRMMoSaHN): PWY-6151-GS
Organism: an organism or community that the file does not name
9 reactions and 4 genes.

1. S-Adenosyl-L-homocysteine homocysteinylribohydrolase (rxn00143_c0), EC 3.2.2.9
   H2O + S-Adenosyl-homocysteine <-> Adenine + S-Ribosylhomocysteine  (cytosol)
   Genes: MAHDIM_10920

2. Methylthioadenosine methylthioribohydrolase (rxn01021_c0), EC 3.2.2.9, 3.2.2.16
   H2O + 5-Methylthioadenosine <-> Adenine + 5-Methylthio-D-ribose  (cytosol)
   Genes: MAHDIM_10920

3. 5'-deoxyadenosine nuclosidase (rxn08013_c0), EC 3.2.2.9
   H2O + 5'-Deoxyadenosine <-> Adenine + 5'-deoxyribose  (cytosol)
   Genes: MAHDIM_10920

4. S-(5-deoxy-D-ribos-5-yl)-L-homocysteine homocysteine-lyase (rxn00955_c0), EC 4.4.1.21, 3.13.1.2
   H2O + S-Ribosylhomocysteine <-> D-Ribose + Homocysteine  (cytosol)
   Genes: MAHDIM_01955

5. 5-Methyltetrahydropteroyltri-L-glutamate:L-homocysteine S-methyltransferase (rxn03052_c0), EC 2.1.1.14
   Homocysteine + 5-Methyltetrahydropteroyltri-L-glutamate -> L-Methionine + Tetrahydropteroyltri-L-glutamate  (cytosol)
   Genes: MAHDIM_07165

6. ATP:L-methionine S-adenosyltransferase (rxn00126_c0), EC 2.5.1.6, 2.4.2.13
   H2O + ATP + L-Methionine -> PPi + Phosphate + H+ + S-Adenosyl-L-methionine  (cytosol)
   Genes: MAHDIM_11030

7. 5-methyltetrahydropteroyltri-L-glutamate:L-selenohomocysteine Se-methyltransferase (rxn16206_c0), EC 2.1.1.14
   5-Methyltetrahydropteroyltri-L-glutamate + Selenohomocysteine <-> Tetrahydropteroyltri-L-glutamate + Selenomethionine  (cytosol)
   Genes: MAHDIM_07165

8. ATP:L-selenomethione S-adenosyltransferase (rxn03264_c0), EC 2.5.1.6, 2.4.2.13
   H2O + ATP + Selenomethionine -> PPi + Phosphate + H+ + Se-Adenosylselenomethionine  (cytosol)
   Genes: MAHDIM_11030

9. S-ribosylhomocysteine lyase (rxn05958_c0), EC 4.4.1.21, 3.13.1.2
   S-Ribosylhomocysteine <-> Homocysteine + 4-5-dihydroxy-2-3-pentanedione  (cytosol)
   Genes: MAHDIM_01955

Genes: MAHDIM_11030, MAHDIM_10920, MAHDIM_01955, MAHDIM_07165